One subsystem of SRR9275558.asm1 (Gibbons-Lab/2021_microbiome_course_data), a genome-scale metabolic model of an organism or community that the file does not name: 3 reactions and 5 genes.
The model file names no subsystems; reactions are grouped by the subsystem or pathway that their identifiers have in BiGG, VMH, KEGG or MetaCyc, so a group may be only a fragment of its pathway.

- H2O + Indole 3 acetaldehyde + NAD+ -> 2 H+ + Indole 3 acetate + NADH in the cytosol. Aldehyde dehydrogenase (indole-3-acetaldehyde, NAD) (EC 1.2.1.3), encoded by k141_39_120. Rhea 30867, 30868; KEGG R02678; MetaNetX MNXR95744.
- 2 Oxoadipate + CoA + NAD+ -> CO2 + Glutaryl-CoA mitochondria + NADH in the cytosol. ODH2E, no gene assigned.
- 2-Oxoglutarate + L-Tryptophan <-> L-Glutamate + Indolepyruvate in the cytosol. Tryptophan transaminase (EC 2.6.1.27), encoded by k141_14_139 or k141_27_21 or k141_39_101 or k141_42_240. Rhea 14093, 14094; KEGG R00684; MetaNetX MNXR104947.

Genes: k141_39_120, k141_14_139, k141_27_21, k141_39_101, k141_42_240

Subsystem: Tryptophan metabolism